Model Exported from COBRA Toolbox (emilpaulitz/PCM): Water-water cycle (part 8 of 16)
Organism: an organism or community that the file does not name
8 reactions and 68 genes.

(continued) ATIshikawa_CG11170 and ATIshikawa_CG11190 and ATIshikawa_CG11460 and ATIshikawa_1G15610 and ATIshikawa_1G42930 and ATIshikawa_1G60460 and ATIshikawa_1G71010 and ATIshikawa_2G14360 and ATIshikawa_2G29790 and ATIshikawa_3G30240 and ATIshikawa_3G46160 and ATIshikawa_4G28850 and AtCg00070 and AtCg00080 and AtCg00220 and AtCg00300 and AtCg00550 and AtCg00560 and AtCg00570 and AtCg00690 and AtCg00700) or (ATIshikawa_CG10140 and ATIshikawa_CG10200 and ATIshikawa_CG10300 and ATIshikawa_CG11170 and ATIshikawa_CG11180 and ATIshikawa_CG11470 and ATIshikawa_1G15610 and ATIshikawa_1G42930 and ATIshikawa_1G60460 and ATIshikawa_1G71010 and ATIshikawa_2G14360 and ATIshikawa_2G29790 and ATIshikawa_3G30240 and ATIshikawa_3G46160 and ATIshikawa_4G28850 and AtCg00070 and AtCg00080 and AtCg00220 and AtCg00300 and AtCg00550 and AtCg00560 and AtCg00570 and AtCg00690 and AtCg00700) or (ATIshikawa_CG10200 and ATIshikawa_CG10250 and ATIshikawa_CG10300 and ATIshikawa_CG11170 and ATIshikawa_CG11190 and ATIshikawa_CG11340 and ATIshikawa_1G15610 and ATIshikawa_1G42930 and ATIshikawa_1G60460 and ATIshikawa_1G71010 and ATIshikawa_2G14360 and ATIshikawa_2G29790 and ATIshikawa_3G30240 and ATIshikawa_3G46160 and ATIshikawa_4G28850 and AtCg00070 and AtCg00080 and AtCg00220 and AtCg00300 and AtCg00550 and AtCg00560 and AtCg00570 and AtCg00690 and AtCg00700) or (ATIshikawa_CG10200 and ATIshikawa_CG10250 and ATIshikawa_CG10300 and ATIshikawa_CG11170 and ATIshikawa_CG11180 and ATIshikawa_CG11350 and ATIshikawa_1G15610 and ATIshikawa_1G42930 and ATIshikawa_1G60460 and ATIshikawa_1G71010 and ATIshikawa_2G14360 and ATIshikawa_2G29790 and ATIshikawa_3G30240 and ATIshikawa_3G46160 and ATIshikawa_4G28850 and AtCg00070 and AtCg00080 and AtCg00220 and AtCg00300 and AtCg00550 and AtCg00560 and AtCg00570 and AtCg00690 and AtCg00700) or (ATIshikawa_CG10200 and ATIshikawa_CG10250 and ATIshikawa_CG10440 and ATIshikawa_CG11170 and ATIshikawa_CG11180 and ATIshikawa_CG11190 and ATIshikawa_1G15610 and ATIshikawa_1G42930 and ATIshikawa_1G60460 and ATIshikawa_1G71010 and ATIshikawa_2G14360 and ATIshikawa_2G29790 and ATIshikawa_3G30240 and ATIshikawa_3G46160 and ATIshikawa_4G28850 and AtCg00070 and AtCg00080 and AtCg00220 and AtCg00300 and AtCg00550 and AtCg00560 and AtCg00570 and AtCg00690 and AtCg00700) or (ATIshikawa_CG10010 and ATIshikawa_CG10200 and ATIshikawa_CG10510 and ATIshikawa_CG11170 and ATIshikawa_CG11190 and ATIshikawa_CG11340 and ATIshikawa_1G15610 and ATIshikawa_1G42930 and ATIshikawa_1G60460 and ATIshikawa_1G71010 and ATIshikawa_2G14360 and ATIshikawa_2G29790 and ATIshikawa_3G30240 and ATIshikawa_3G46160 and ATIshikawa_4G28850 and AtCg00070 and AtCg00080 and AtCg00220 and AtCg00300 and AtCg00550 and AtCg00560 and AtCg00570 and AtCg00690 and AtCg00700) or (ATIshikawa_CG10010 and ATIshikawa_CG10200 and ATIshikawa_CG10510 and ATIshikawa_CG11170 and ATIshikawa_CG11180 and ATIshikawa_CG11350 and ATIshikawa_1G15610 and ATIshikawa_1G42930 and ATIshikawa_1G60460 and ATIshikawa_1G71010 and ATIshikawa_2G14360 and ATIshikawa_2G29790 and ATIshikawa_3G30240 and ATIshikawa_3G46160 and ATIshikawa_4G28850 and AtCg00070 and AtCg00080 and AtCg00220 and AtCg00300 and AtCg00550 and AtCg00560 and AtCg00570 and AtCg00690 and AtCg00700) or (ATIshikawa_CG10140 and ATIshikawa_CG10200 and ATIshikawa_CG10210 and ATIshikawa_CG11170 and ATIshikawa_CG11340 and ATIshikawa_CG11350 and ATIshikawa_1G15610 and ATIshikawa_1G42930 and ATIshikawa_1G60460 and ATIshikawa_1G71010 and ATIshikawa_2G14360 and ATIshikawa_2G29790 and ATIshikawa_3G30240 and ATIshikawa_3G46160 and ATIshikawa_4G28850 and AtCg00070 and AtCg00080 and AtCg00220 and AtCg00300 and AtCg00550 and AtCg00560 and AtCg00570 and AtCg00690 and AtCg00700) or (ATIshikawa_CG10010 and ATIshikawa_CG10200 and ATIshikawa_CG10210 and ATIshikawa_CG11170 and ATIshikawa_CG11350 and ATIshikawa_CG11460 and ATIshikawa_1G15610 and ATIshikawa_1G42930 and ATIshikawa_1G60460 and ATIshikawa_1G71010 and ATIshikawa_2G14360 and ATIshikawa_2G29790 and ATIshikawa_3G30240 and ATIshikawa_3G46160 and ATIshikawa_4G28850 and AtCg00070 and AtCg00080 and AtCg00220 and AtCg00300 and AtCg00550 and AtCg00560 and AtCg00570 and AtCg00690 and AtCg00700) or (ATIshikawa_CG10010 and ATIshikawa_CG10200 and ATIshikawa_CG10210 and ATIshikawa_CG11170 and ATIshikawa_CG11340 and ATIshikawa_CG11470 and ATIshikawa_1G15610 and ATIshikawa_1G42930 and ATIshikawa_1G60460 and ATIshikawa_1G71010 and ATIshikawa_2G14360 and ATIshikawa_2G29790 and ATIshikawa_3G30240 and ATIshikawa_3G46160 and ATIshikawa_4G28850 and AtCg00070 and AtCg00080 and AtCg00220 and AtCg00300 and AtCg00550 and AtCg00560 and AtCg00570 and AtCg00690 and AtCg00700) or (ATIshikawa_CG10140 and ATIshikawa_CG10200 and ATIshikawa_CG10510 and ATIshikawa_CG11170 and ATIshikawa_CG11180 and ATIshikawa_CG11190 and ATIshikawa_1G15610 and ATIshikawa_1G42930 and ATIshikawa_1G60460 and ATIshikawa_1G71010 and ATIshikawa_2G14360 and ATIshikawa_2G29790 and ATIshikawa_3G30240 and ATIshikawa_3G46160 and ATIshikawa_4G28850 and AtCg00070 and AtCg00080 and AtCg00220 and AtCg00300 and AtCg00550 and AtCg00560 and AtCg00570 and AtCg00690 and AtCg00700) or (ATIshikawa_CG10010 and ATIshikawa_CG10200 and ATIshikawa_CG10640 and ATIshikawa_CG11170 and ATIshikawa_CG11180 and ATIshikawa_CG11190 and ATIshikawa_1G15610 and ATIshikawa_1G42930 and ATIshikawa_1G60460 and ATIshikawa_1G71010 and ATIshikawa_2G14360 and ATIshikawa_2G29790 and ATIshikawa_3G30240 and ATIshikawa_3G46160 and ATIshikawa_4G28850 and AtCg00070 and AtCg00080 and AtCg00220 and AtCg00300 and AtCg00550 and AtCg00560 and AtCg00570 and AtCg00690 and AtCg00700) or (ATIshikawa_CG10140 and ATIshikawa_CG10200 and ATIshikawa_CG10210 and ATIshikawa_CG11170 and ATIshikawa_CG11190 and ATIshikawa_CG11460 and ATIshikawa_1G15610 and ATIshikawa_1G42930 and ATIshikawa_1G60460 and ATIshikawa_1G71010 and ATIshikawa_2G14360 and ATIshikawa_2G29790 and ATIshikawa_3G30240 and ATIshikawa_3G46160 and ATIshikawa_4G28850 and AtCg00070 and AtCg00080 and AtCg00220 and AtCg00300 and AtCg00550 and AtCg00560 and AtCg00570 and AtCg00690 and AtCg00700) or (ATIshikawa_CG10140 and ATIshikawa_CG10200 and ATIshikawa_CG10210 and ATIshikawa_CG11170 and ATIshikawa_CG11180 and ATIshikawa_CG11470 and ATIshikawa_1G15610 and ATIshikawa_1G42930 and ATIshikawa_1G60460 and ATIshikawa_1G71010 and ATIshikawa_2G14360 and ATIshikawa_2G29790 and ATIshikawa_3G30240 and ATIshikawa_3G46160 and ATIshikawa_4G28850 and AtCg00070 and AtCg00080 and AtCg00220 and AtCg00300 and AtCg00550 and AtCg00560 and AtCg00570 and AtCg00690 and AtCg00700) or (ATIshikawa_CG10010 and ATIshikawa_CG10200 and ATIshikawa_CG10300 and ATIshikawa_CG11170 and ATIshikawa_CG11340 and ATIshikawa_CG11350 and ATIshikawa_1G15610 and ATIshikawa_1G42930 and ATIshikawa_1G60460 and ATIshikawa_1G71010 and ATIshikawa_2G14360 and ATIshikawa_2G29790 and ATIshikawa_3G30240 and ATIshikawa_3G46160 and ATIshikawa_4G28850 and AtCg00070 and AtCg00080 and AtCg00220 and AtCg00300 and AtCg00550 and AtCg00560 and AtCg00570 and AtCg00690 and AtCg00700) or (ATIshikawa_CG10200 and ATIshikawa_CG10210 and ATIshikawa_CG10250 and ATIshikawa_CG11170 and ATIshikawa_CG11190 and ATIshikawa_CG11340 and ATIshikawa_1G15610 and ATIshikawa_1G42930 and ATIshikawa_1G60460 and ATIshikawa_1G71010 and ATIshikawa_2G14360 and ATIshikawa_2G29790 and ATIshikawa_3G30240 and ATIshikawa_3G46160 and ATIshikawa_4G28850 and AtCg00070 and AtCg00080 and AtCg00220 and AtCg00300 and AtCg00550 and AtCg00560 and AtCg00570 and AtCg00690 and AtCg00700) or (ATIshikawa_CG10200 and ATIshikawa_CG10210 and ATIshikawa_CG10250 and ATIshikawa_CG11170 and ATIshikawa_CG11180 and ATIshikawa_CG11350 and ATIshikawa_1G15610 and ATIshikawa_1G42930 and ATIshikawa_1G60460 and ATIshikawa_1G71010 and ATIshikawa_2G14360 and ATIshikawa_2G29790 and ATIshikawa_3G30240 and ATIshikawa_3G46160 and ATIshikawa_4G28850 and AtCg00070 and AtCg00080 and AtCg00220 and AtCg00300 and AtCg00550 and AtCg00560 and AtCg00570 and AtCg00690 and AtCg00700) or (ATIshikawa_CG10010 and ATIshikawa_CG10200 and ATIshikawa_CG10440 and ATIshikawa_CG11170 and ATIshikawa_CG11190 and ATIshikawa_CG11340 and ATIshikawa_1G15610 and ATIshikawa_1G42930 and ATIshikawa_1G60460 and ATIshikawa_1G71010 and ATIshikawa_2G14360 and ATIshikawa_2G29790 and ATIshikawa_3G30240 and ATIshikawa_3G46160 and ATIshikawa_4G28850 and AtCg00070 and AtCg00080 and AtCg00220 and AtCg00300 and AtCg00550 and AtCg00560 and AtCg00570 and AtCg00690 and AtCg00700) or (ATIshikawa_CG10010 and ATIshikawa_CG10200 and ATIshikawa_CG10440 and ATIshikawa_CG11170 and ATIshikawa_CG11180 and ATIshikawa_CG11350 and ATIshikawa_1G15610 and ATIshikawa_1G42930 and ATIshikawa_1G60460 and ATIshikawa_1G71010 and ATIshikawa_2G14360 and ATIshikawa_2G29790 and ATIshikawa_3G30240 and ATIshikawa_3G46160 and ATIshikawa_4G28850 and AtCg00070 and AtCg00080 and AtCg00220 and AtCg00300 and AtCg00550 and AtCg00560 and AtCg00570 and AtCg00690 and AtCg00700) or (ATIshikawa_CG10140 and ATIshikawa_CG10200 and ATIshikawa_CG10300 and ATIshikawa_CG11170 and ATIshikawa_CG11190 and ATIshikawa_CG11340 and ATIshikawa_1G15610 and ATIshikawa_1G42930 and ATIshikawa_1G60460 and ATIshikawa_1G71010 and ATIshikawa_2G14360 and ATIshikawa_2G29790 and ATIshikawa_3G30240 and ATIshikawa_3G46160 and ATIshikawa_4G28850 and AtCg00070 and AtCg00080 and AtCg00220 and AtCg00300 and AtCg00550 and AtCg00560 and AtCg00570 and AtCg00690 and AtCg00700) or (ATIshikawa_CG10140 and ATIshikawa_CG10200 and ATIshikawa_CG10300 and ATIshikawa_CG11170 and ATIshikawa_CG11180 and ATIshikawa_CG11350 and ATIshikawa_1G15610 and ATIshikawa_1G42930 and ATIshikawa_1G60460 and ATIshikawa_1G71010 and ATIshikawa_2G14360 and ATIshikawa_2G29790 and ATIshikawa_3G30240 and ATIshikawa_3G46160 and ATIshikawa_4G28850 and AtCg00070 and AtCg00080 and AtCg00220 and AtCg00300 and AtCg00550 and AtCg00560 and AtCg00570 and AtCg00690 and AtCg00700) or (ATIshikawa_CG10010 and ATIshikawa_CG10200 and ATIshikawa_CG10300 and ATIshikawa_CG11170 and ATIshikawa_CG11190 and ATIshikawa_CG11460 and ATIshikawa_1G15610 and ATIshikawa_1G42930 and ATIshikawa_1G60460 and ATIshikawa_1G71010 and ATIshikawa_2G14360 and ATIshikawa_2G29790 and ATIshikawa_3G30240 and ATIshikawa_3G46160 and ATIshikawa_4G28850 and AtCg00070 and AtCg00080 and AtCg00220 and AtCg00300 and AtCg00550 and AtCg00560 and AtCg00570 and AtCg00690 and AtCg00700) or (ATIshikawa_CG10010 and ATIshikawa_CG10200 and ATIshikawa_CG10300 and ATIshikawa_CG11170 and ATIshikawa_CG11180 and ATIshikawa_CG11470 and ATIshikawa_1G15610 and ATIshikawa_1G42930 and ATIshikawa_1G60460 and ATIshikawa_1G71010 and ATIshikawa_2G14360 and ATIshikawa_2G29790 and ATIshikawa_3G30240 and ATIshikawa_3G46160 and ATIshikawa_4G28850 and AtCg00070 and AtCg00080 and AtCg00220 and AtCg00300 and AtCg00550 and AtCg00560 and AtCg00570 and AtCg00690 and AtCg00700) or (ATIshikawa_CG10140 and ATIshikawa_CG10200 and ATIshikawa_CG10440 and ATIshikawa_CG11170 and ATIshikawa_CG11180 and ATIshikawa_CG11190 and ATIshikawa_1G15610 and ATIshikawa_1G42930 and ATIshikawa_1G60460 and ATIshikawa_1G71010 and ATIshikawa_2G14360 and ATIshikawa_2G29790 and ATIshikawa_3G30240 and ATIshikawa_3G46160 and ATIshikawa_4G28850 and AtCg00070 and AtCg00080 and AtCg00220 and AtCg00300 and AtCg00550 and AtCg00560 and AtCg00570 and AtCg00690 and AtCg00700) or (ATIshikawa_CG10200 and ATIshikawa_CG10250 and ATIshikawa_CG10300 and ATIshikawa_CG11170 and ATIshikawa_CG11180 and ATIshikawa_CG11190 and ATIshikawa_1G15610 and ATIshikawa_1G42930 and ATIshikawa_1G60460 and ATIshikawa_1G71010 and ATIshikawa_2G14360 and ATIshikawa_2G29790 and ATIshikawa_3G30240 and ATIshikawa_3G46160 and ATIshikawa_4G28850 and AtCg00070 and AtCg00080 and AtCg00220 and AtCg00300 and AtCg00550 and AtCg00560 and AtCg00570 and AtCg00690 and AtCg00700) or (ATIshikawa_CG10010 and ATIshikawa_CG10200 and ATIshikawa_CG10210 and ATIshikawa_CG11170 and ATIshikawa_CG11340 and ATIshikawa_CG11350 and ATIshikawa_1G15610 and ATIshikawa_1G42930 and ATIshikawa_1G60460 and ATIshikawa_1G71010 and ATIshikawa_2G14360 and ATIshikawa_2G29790 and ATIshikawa_3G30240 and ATIshikawa_3G46160 and ATIshikawa_4G28850 and AtCg00070 and AtCg00080 and AtCg00220 and AtCg00300 and AtCg00550 and AtCg00560 and AtCg00570 and AtCg00690 and AtCg00700) or (ATIshikawa_CG10010 and ATIshikawa_CG10200 and ATIshikawa_CG10510 and ATIshikawa_CG11170 and ATIshikawa_CG11180 and ATIshikawa_CG11190 and ATIshikawa_1G15610 and ATIshikawa_1G42930 and ATIshikawa_1G60460 and ATIshikawa_1G71010 and ATIshikawa_2G14360 and ATIshikawa_2G29790 and ATIshikawa_3G30240 and ATIshikawa_3G46160 and ATIshikawa_4G28850 and AtCg00070 and AtCg00080 and AtCg00220 and AtCg00300 and AtCg00550 and AtCg00560 and AtCg00570 and AtCg00690 and AtCg00700) or (ATIshikawa_CG10140 and ATIshikawa_CG10200 and ATIshikawa_CG10210 and ATIshikawa_CG11170 and ATIshikawa_CG11190 and ATIshikawa_CG11340 and ATIshikawa_1G15610 and ATIshikawa_1G42930 and ATIshikawa_1G60460 and ATIshikawa_1G71010 and ATIshikawa_2G14360 and ATIshikawa_2G29790 and ATIshikawa_3G30240 and ATIshikawa_3G46160 and ATIshikawa_4G28850 and AtCg00070 and AtCg00080 and AtCg00220 and AtCg00300 and AtCg00550 and AtCg00560 and AtCg00570 and AtCg00690 and AtCg00700) or (ATIshikawa_CG10140 and ATIshikawa_CG10200 and ATIshikawa_CG10210 and ATIshikawa_CG11170 and ATIshikawa_CG11180 and ATIshikawa_CG11350 and ATIshikawa_1G15610 and ATIshikawa_1G42930 and ATIshikawa_1G60460 and ATIshikawa_1G71010 and ATIshikawa_2G14360 and ATIshikawa_2G29790 and ATIshikawa_3G30240 and ATIshikawa_3G46160 and ATIshikawa_4G28850 and AtCg00070 and AtCg00080 and AtCg00220 and AtCg00300 and AtCg00550 and AtCg00560 and AtCg00570 and AtCg00690 and AtCg00700) or (ATIshikawa_CG10010 and ATIshikawa_CG10200 and ATIshikawa_CG10210 and ATIshikawa_CG11170 and ATIshikawa_CG11190 and ATIshikawa_CG11460 and ATIshikawa_1G15610 and ATIshikawa_1G42930 and ATIshikawa_1G60460 and ATIshikawa_1G71010 and ATIshikawa_2G14360 and ATIshikawa_2G29790 and ATIshikawa_3G30240 and ATIshikawa_3G46160 and ATIshikawa_4G28850 and AtCg00070 and AtCg00080 and AtCg00220 and AtCg00300 and AtCg00550 and AtCg00560 and AtCg00570 and AtCg00690 and AtCg00700) or (ATIshikawa_CG10010 and ATIshikawa_CG10200 and ATIshikawa_CG10210 and ATIshikawa_CG11170 and ATIshikawa_CG11180 and ATIshikawa_CG11470 and ATIshikawa_1G15610 and ATIshikawa_1G42930 and ATIshikawa_1G60460 and ATIshikawa_1G71010 and ATIshikawa_2G14360 and ATIshikawa_2G29790 and ATIshikawa_3G30240 and ATIshikawa_3G46160 and ATIshikawa_4G28850 and AtCg00070 and AtCg00080 and AtCg00220 and AtCg00300 and AtCg00550 and AtCg00560 and AtCg00570 and AtCg00690 and AtCg00700) or (ATIshikawa_CG10010 and ATIshikawa_CG10200 and ATIshikawa_CG10300 and ATIshikawa_CG11170 and ATIshikawa_CG11190 and ATIshikawa_CG11340 and ATIshikawa_1G15610 and ATIshikawa_1G42930 and ATIshikawa_1G60460 and ATIshikawa_1G71010 and ATIshikawa_2G14360 and ATIshikawa_2G29790 and ATIshikawa_3G30240 and ATIshikawa_3G46160 and ATIshikawa_4G28850 and AtCg00070 and AtCg00080 and AtCg00220 and AtCg00300 and AtCg00550 and AtCg00560 and AtCg00570 and AtCg00690 and AtCg00700) or (ATIshikawa_CG10010 and ATIshikawa_CG10200 and ATIshikawa_CG10300 and ATIshikawa_CG11170 and ATIshikawa_CG11180 and ATIshikawa_CG11350 and ATIshikawa_1G15610 and ATIshikawa_1G42930 and ATIshikawa_1G60460 and ATIshikawa_1G71010 and ATIshikawa_2G14360 and ATIshikawa_2G29790 and ATIshikawa_3G30240 and ATIshikawa_3G46160 and ATIshikawa_4G28850 and AtCg00070 and AtCg00080 and AtCg00220 and AtCg00300 and AtCg00550 and AtCg00560 and AtCg00570 and AtCg00690 and AtCg00700) or (ATIshikawa_CG10200 and ATIshikawa_CG10210 and ATIshikawa_CG10250 and ATIshikawa_CG11170 and ATIshikawa_CG11180 and ATIshikawa_CG11190 and ATIshikawa_1G15610 and ATIshikawa_1G42930 and ATIshikawa_1G60460 and ATIshikawa_1G71010 and ATIshikawa_2G14360 and ATIshikawa_2G29790 and ATIshikawa_3G30240 and ATIshikawa_3G46160 and ATIshikawa_4G28850 and AtCg00070 and AtCg00080 and AtCg00220 and AtCg00300 and AtCg00550 and AtCg00560 and AtCg00570 and AtCg00690 and AtCg00700) or (ATIshikawa_CG10010 and ATIshikawa_CG10200 and ATIshikawa_CG10440 and ATIshikawa_CG11170 and ATIshikawa_CG11180 and ATIshikawa_CG11190 and ATIshikawa_1G15610 and ATIshikawa_1G42930 and ATIshikawa_1G60460 and ATIshikawa_1G71010 and ATIshikawa_2G14360 and ATIshikawa_2G29790 and ATIshikawa_3G30240 and ATIshikawa_3G46160 and ATIshikawa_4G28850 and AtCg00070 and AtCg00080 and AtCg00220 and AtCg00300 and AtCg00550 and AtCg00560 and AtCg00570 and AtCg00690 and AtCg00700) or (ATIshikawa_CG10140 and ATIshikawa_CG10200 and ATIshikawa_CG10300 and ATIshikawa_CG11170 and ATIshikawa_CG11180 and ATIshikawa_CG11190 and ATIshikawa_1G15610 and ATIshikawa_1G42930 and ATIshikawa_1G60460 and ATIshikawa_1G71010 and ATIshikawa_2G14360 and ATIshikawa_2G29790 and ATIshikawa_3G30240 and ATIshikawa_3G46160 and ATIshikawa_4G28850 and AtCg00070 and AtCg00080 and AtCg00220 and AtCg00300 and AtCg00550 and AtCg00560 and AtCg00570 and AtCg00690 and AtCg00700) or (ATIshikawa_CG10010 and ATIshikawa_CG10200 and ATIshikawa_CG10210 and ATIshikawa_CG11170 and ATIshikawa_CG11190 and ATIshikawa_CG11340 and ATIshikawa_1G15610 and ATIshikawa_1G42930 and ATIshikawa_1G60460 and ATIshikawa_1G71010 and ATIshikawa_2G14360 and ATIshikawa_2G29790 and ATIshikawa_3G30240 and ATIshikawa_3G46160 and ATIshikawa_4G28850 and AtCg00070 and AtCg00080 and AtCg00220 and AtCg00300 and AtCg00550 and AtCg00560 and AtCg00570 and AtCg00690 and AtCg00700) or (ATIshikawa_CG10010 and ATIshikawa_CG10200 and ATIshikawa_CG10210 and ATIshikawa_CG11170 and ATIshikawa_CG11180 and ATIshikawa_CG11350 and ATIshikawa_1G15610 and ATIshikawa_1G42930 and ATIshikawa_1G60460 and ATIshikawa_1G71010 and ATIshikawa_2G14360 and ATIshikawa_2G29790 and ATIshikawa_3G30240 and ATIshikawa_3G46160 and ATIshikawa_4G28850 and AtCg00070 and AtCg00080 and AtCg00220 and AtCg00300 and AtCg00550 and AtCg00560 and AtCg00570 and AtCg00690 and AtCg00700) or (ATIshikawa_CG10140 and ATIshikawa_CG10200 and ATIshikawa_CG10210 and ATIshikawa_CG11170 and ATIshikawa_CG11180 and ATIshikawa_CG11190 and ATIshikawa_1G15610 and ATIshikawa_1G42930 and ATIshikawa_1G60460 and ATIshikawa_1G71010 and ATIshikawa_2G14360 and ATIshikawa_2G29790 and ATIshikawa_3G30240 and ATIshikawa_3G46160 and ATIshikawa_4G28850 and AtCg00070 and AtCg00080 and AtCg00220 and AtCg00300 and AtCg00550 and AtCg00560 and AtCg00570 and AtCg00690 and AtCg00700) or (ATIshikawa_CG10010 and ATIshikawa_CG10200 and ATIshikawa_CG10300 and ATIshikawa_CG11170 and ATIshikawa_CG11180 and ATIshikawa_CG11190 and ATIshikawa_1G15610 and ATIshikawa_1G42930 and ATIshikawa_1G60460 and ATIshikawa_1G71010 and ATIshikawa_2G14360 and ATIshikawa_2G29790 and ATIshikawa_3G30240 and ATIshikawa_3G46160 and ATIshikawa_4G28850 and AtCg00070 and AtCg00080 and AtCg00220 and AtCg00300 and AtCg00550 and AtCg00560 and AtCg00570 and AtCg00690 and AtCg00700) or (ATIshikawa_CG10010 and ATIshikawa_CG10200 and ATIshikawa_CG10210 and ATIshikawa_CG11170 and ATIshikawa_CG11180 and ATIshikawa_CG11190 and ATIshikawa_1G15610 and ATIshikawa_1G42930 and ATIshikawa_1G60460 and ATIshikawa_1G71010 and ATIshikawa_2G14360 and ATIshikawa_2G29790 and ATIshikawa_3G30240 and ATIshikawa_3G46160 and ATIshikawa_4G28850 and AtCg00070 and AtCg00080 and AtCg00220 and AtCg00300 and AtCg00550 and AtCg00560 and AtCg00570 and AtCg00690 and AtCg00700) or (ATIshikawa_CG10200 and ATIshikawa_CG10250 and ATIshikawa_CG10790 and ATIshikawa_CG11170 and ATIshikawa_CG11460 and ATIshikawa_CG11470 and ATIshikawa_1G15610 and ATIshikawa_1G42930 and ATIshikawa_1G60460 and ATIshikawa_1G71010 and ATIshikawa_2G14360 and ATIshikawa_2G29790 and ATIshikawa_3G30240 and ATIshikawa_3G46160 and ATIshikawa_4G14180 and AtCg00070 and AtCg00080 and AtCg00220 and AtCg00300 and AtCg00550 and AtCg00560 and AtCg00570 and AtCg00690 and AtCg00700) or (ATIshikawa_CG10140 and ATIshikawa_CG10200 and ATIshikawa_CG10790 and ATIshikawa_CG11170 and ATIshikawa_CG11460 and ATIshikawa_CG11470 and ATIshikawa_1G15610 and ATIshikawa_1G42930 and ATIshikawa_1G60460 and ATIshikawa_1G71010 and ATIshikawa_2G14360 and ATIshikawa_2G29790 and ATIshikawa_3G30240 and ATIshikawa_3G46160 and ATIshikawa_4G14180 and AtCg00070 and AtCg00080 and AtCg00220 and AtCg00300 and AtCg00550 and AtCg00560 and AtCg00570 and AtCg00690 and AtCg00700) or (ATIshikawa_CG10200 and ATIshikawa_CG10250 and ATIshikawa_CG10790 and ATIshikawa_CG11170 and ATIshikawa_CG11350 and ATIshikawa_CG11460 and ATIshikawa_1G15610 and ATIshikawa_1G42930 and ATIshikawa_1G60460 and ATIshikawa_1G71010 and ATIshikawa_2G14360 and ATIshikawa_2G29790 and ATIshikawa_3G30240 and ATIshikawa_3G46160 and ATIshikawa_4G14180 and AtCg00070 and AtCg00080 and AtCg00220 and AtCg00300 and AtCg00550 and AtCg00560 and AtCg00570 and AtCg00690 and AtCg00700) or (ATIshikawa_CG10200 and ATIshikawa_CG10250 and ATIshikawa_CG10790 and ATIshikawa_CG11170 and ATIshikawa_CG11340 and ATIshikawa_CG11470 and ATIshikawa_1G15610 and ATIshikawa_1G42930 and ATIshikawa_1G60460 and ATIshikawa_1G71010 and ATIshikawa_2G14360 and ATIshikawa_2G29790 and ATIshikawa_3G30240 and ATIshikawa_3G46160 and ATIshikawa_4G14180 and AtCg00070 and AtCg00080 and AtCg00220 and AtCg00300 and AtCg00550 and AtCg00560 and AtCg00570 and AtCg00690 and AtCg00700) or (ATIshikawa_CG10200 and ATIshikawa_CG10250 and ATIshikawa_CG10640 and ATIshikawa_CG11170 and ATIshikawa_CG11460 and ATIshikawa_CG11470 and ATIshikawa_1G15610 and ATIshikawa_1G42930 and ATIshikawa_1G60460 and ATIshikawa_1G71010 and ATIshikawa_2G14360 and ATIshikawa_2G29790 and ATIshikawa_3G30240 and ATIshikawa_3G46160 and ATIshikawa_4G14180 and AtCg00070 and AtCg00080 and AtCg00220 and AtCg00300 and AtCg00550 and AtCg00560 and AtCg00570 and AtCg00690 and AtCg00700) or (ATIshikawa_CG10140 and ATIshikawa_CG10200 and ATIshikawa_CG10790 and ATIshikawa_CG11170 and ATIshikawa_CG11350 and ATIshikawa_CG11460 and ATIshikawa_1G15610 and ATIshikawa_1G42930 and ATIshikawa_1G60460 and ATIshikawa_1G71010 and ATIshikawa_2G14360 and ATIshikawa_2G29790 and ATIshikawa_3G30240 and ATIshikawa_3G46160 and ATIshikawa_4G14180 and AtCg00070 and AtCg00080 and AtCg00220 and AtCg00300 and AtCg00550 and AtCg00560 and AtCg00570 and AtCg00690 and AtCg00700) or (ATIshikawa_CG10140 and ATIshikawa_CG10200 and ATIshikawa_CG10790 and ATIshikawa_CG11170 and ATIshikawa_CG11340 and ATIshikawa_CG11470 and ATIshikawa_1G15610 and ATIshikawa_1G42930 and ATIshikawa_1G60460 and ATIshikawa_1G71010 and ATIshikawa_2G14360 and ATIshikawa_2G29790 and ATIshikawa_3G30240 and ATIshikawa_3G46160 and ATIshikawa_4G14180 and AtCg00070 and AtCg00080 and AtCg00220 and AtCg00300 and AtCg00550 and AtCg00560 and AtCg00570 and AtCg00690 and AtCg00700) or (ATIshikawa_CG10200 and ATIshikawa_CG10250 and ATIshikawa_CG10790 and ATIshikawa_CG11170 and ATIshikawa_CG11340 and ATIshikawa_CG11350 and ATIshikawa_1G15610 and ATIshikawa_1G42930 and ATIshikawa_1G60460 and ATIshikawa_1G71010 and ATIshikawa_2G14360 and ATIshikawa_2G29790 and ATIshikawa_3G30240 and ATIshikawa_3G46160 and ATIshikawa_4G14180 and AtCg00070 and AtCg00080 and AtCg00220 and AtCg00300 and AtCg00550 and AtCg00560 and AtCg00570 and AtCg00690 and AtCg00700) or (ATIshikawa_CG10010 and ATIshikawa_CG10200 and ATIshikawa_CG10790 and ATIshikawa_CG11170 and ATIshikawa_CG11460 and ATIshikawa_CG11470 and ATIshikawa_1G15610 and ATIshikawa_1G42930 and ATIshikawa_1G60460 and ATIshikawa_1G71010 and ATIshikawa_2G14360 and ATIshikawa_2G29790 and ATIshikawa_3G30240 and ATIshikawa_3G46160 and ATIshikawa_4G14180 and AtCg00070 and AtCg00080 and AtCg00220 and AtCg00300 and AtCg00550 and AtCg00560 and AtCg00570 and AtCg00690 and AtCg00700) or (ATIshikawa_CG10140 and ATIshikawa_CG10200 and ATIshikawa_CG10640 and ATIshikawa_CG11170 and ATIshikawa_CG11460 and ATIshikawa_CG11470 and ATIshikawa_1G15610 and ATIshikawa_1G42930 and ATIshikawa_1G60460 and ATIshikawa_1G71010 and ATIshikawa_2G14360 and ATIshikawa_2G29790 and ATIshikawa_3G30240 and ATIshikawa_3G46160 and ATIshikawa_4G14180 and AtCg00070 and AtCg00080 and AtCg00220 and AtCg00300 and AtCg00550 and AtCg00560 and AtCg00570 and AtCg00690 and AtCg00700) or (ATIshikawa_CG10200 and ATIshikawa_CG10250 and ATIshikawa_CG10640 and ATIshikawa_CG11170 and ATIshikawa_CG11350 and ATIshikawa_CG11460 and ATIshikawa_1G15610 and ATIshikawa_1G42930 and ATIshikawa_1G60460 and ATIshikawa_1G71010 and ATIshikawa_2G14360 and ATIshikawa_2G29790 and ATIshikawa_3G30240 and ATIshikawa_3G46160 and ATIshikawa_4G14180 and AtCg00070 and AtCg00080 and AtCg00220 and AtCg00300 and AtCg00550 and AtCg00560 and AtCg00570 and AtCg00690 and AtCg00700) or (ATIshikawa_CG10200 and ATIshikawa_CG10250 and ATIshikawa_CG10640 and ATIshikawa_CG11170 and ATIshikawa_CG11340 and ATIshikawa_CG11470 and ATIshikawa_1G15610 and ATIshikawa_1G42930 and ATIshikawa_1G60460 and ATIshikawa_1G71010 and ATIshikawa_2G14360 and ATIshikawa_2G29790 and ATIshikawa_3G30240 and ATIshikawa_3G46160 and ATIshikawa_4G14180 and AtCg00070 and AtCg00080 and AtCg00220 and AtCg00300 and AtCg00550 and AtCg00560 and AtCg00570 and AtCg00690 and AtCg00700) or (ATIshikawa_CG10200 and ATIshikawa_CG10250 and ATIshikawa_CG10790 and ATIshikawa_CG11170 and ATIshikawa_CG11190 and ATIshikawa_CG11460 and ATIshikawa_1G15610 and ATIshikawa_1G42930 and ATIshikawa_1G60460 and ATIshikawa_1G71010 and ATIshikawa_2G14360 and ATIshikawa_2G29790 and ATIshikawa_3G30240 and ATIshikawa_3G46160 and ATIshikawa_4G14180 and AtCg00070 and AtCg00080 and AtCg00220 and AtCg00300 and AtCg00550 and AtCg00560 and AtCg00570 and AtCg00690 and AtCg00700) or (ATIshikawa_CG10200 and ATIshikawa_CG10250 and ATIshikawa_CG10790 and ATIshikawa_CG11170 and ATIshikawa_CG11180 and ATIshikawa_CG11470 and ATIshikawa_1G15610 and ATIshikawa_1G42930 and ATIshikawa_1G60460 and ATIshikawa_1G71010 and ATIshikawa_2G14360 and ATIshikawa_2G29790 and ATIshikawa_3G30240 and ATIshikawa_3G46160 and ATIshikawa_4G14180 and AtCg00070 and AtCg00080 and AtCg00220 and AtCg00300 and AtCg00550 and AtCg00560 and AtCg00570 and AtCg00690 and AtCg00700) or (ATIshikawa_CG10200 and ATIshikawa_CG10250 and ATIshikawa_CG10510 and ATIshikawa_CG11170 and ATIshikawa_CG11460 and ATIshikawa_CG11470 and ATIshikawa_1G15610 and ATIshikawa_1G42930 and ATIshikawa_1G60460 and ATIshikawa_1G71010 and ATIshikawa_2G14360 and ATIshikawa_2G29790 and ATIshikawa_3G30240 and ATIshikawa_3G46160 and ATIshikawa_4G14180 and AtCg00070 and AtCg00080 and AtCg00220 and AtCg00300 and AtCg00550 and AtCg00560 and AtCg00570 and AtCg00690 and AtCg00700) or (ATIshikawa_CG10200 and ATIshikawa_CG10250 and ATIshikawa_CG10440 and ATIshikawa_CG11170 and ATIshikawa_CG11460 and ATIshikawa_CG11470 and ATIshikawa_1G15610 and ATIshikawa_1G42930 and ATIshikawa_1G60460 and ATIshikawa_1G71010 and ATIshikawa_2G14360 and ATIshikawa_2G29790 and ATIshikawa_3G30240 and ATIshikawa_3G46160 and ATIshikawa_4G14180 and AtCg00070 and AtCg00080 and AtCg00220 and AtCg00300 and AtCg00550 and AtCg00560 and AtCg00570 and AtCg00690 and AtCg00700) or (ATIshikawa_CG10140 and ATIshikawa_CG10200 and ATIshikawa_CG10790 and ATIshikawa_CG11170 and ATIshikawa_CG11340 and ATIshikawa_CG11350 and ATIshikawa_1G15610 and ATIshikawa_1G42930 and ATIshikawa_1G60460 and ATIshikawa_1G71010 and ATIshikawa_2G14360 and ATIshikawa_2G29790 and ATIshikawa_3G30240 and ATIshikawa_3G46160 and ATIshikawa_4G14180 and AtCg00070 and AtCg00080 and AtCg00220 and AtCg00300 and AtCg00550 and AtCg00560 and AtCg00570 and AtCg00690 and AtCg00700) or (ATIshikawa_CG10010 and ATIshikawa_CG10200 and ATIshikawa_CG10790 and ATIshikawa_CG11170 and ATIshikawa_CG11350 and ATIshikawa_CG11460 and ATIshikawa_1G15610 and ATIshikawa_1G42930 and ATIshikawa_1G60460 and ATIshikawa_1G71010 and ATIshikawa_2G14360 and ATIshikawa_2G29790 and ATIshikawa_3G30240 and ATIshikawa_3G46160 and ATIshikawa_4G14180 and AtCg00070 and AtCg00080 and AtCg00220 and AtCg00300 and AtCg00550 and AtCg00560 and AtCg00570 and AtCg00690 and AtCg00700) or (ATIshikawa_CG10010 and ATIshikawa_CG10200 and ATIshikawa_CG10790 and ATIshikawa_CG11170 and ATIshikawa_CG11340 and ATIshikawa_CG11470 and ATIshikawa_1G15610 and ATIshikawa_1G42930 and ATIshikawa_1G60460 and ATIshikawa_1G71010 and ATIshikawa_2G14360 and ATIshikawa_2G29790 and ATIshikawa_3G30240 and ATIshikawa_3G46160 and ATIshikawa_4G14180 and AtCg00070 and AtCg00080 and AtCg00220 and AtCg00300 and AtCg00550 and AtCg00560 and AtCg00570 and AtCg00690 and AtCg00700) or (ATIshikawa_CG10140 and ATIshikawa_CG10200 and ATIshikawa_CG10640 and ATIshikawa_CG11170 and ATIshikawa_CG11350 and ATIshikawa_CG11460 and ATIshikawa_1G15610 and ATIshikawa_1G42930 and ATIshikawa_1G60460 and ATIshikawa_1G71010 and ATIshikawa_2G14360 and ATIshikawa_2G29790 and ATIshikawa_3G30240 and ATIshikawa_3G46160 and ATIshikawa_4G14180 and AtCg00070 and AtCg00080 and AtCg00220 and AtCg00300 and AtCg00550 and AtCg00560 and AtCg00570 and AtCg00690 and AtCg00700) or (ATIshikawa_CG10140 and ATIshikawa_CG10200 and ATIshikawa_CG10640 and ATIshikawa_CG11170 and ATIshikawa_CG11340 and ATIshikawa_CG11470 and ATIshikawa_1G15610 and ATIshikawa_1G42930 and ATIshikawa_1G60460 and ATIshikawa_1G71010 and ATIshikawa_2G14360 and ATIshikawa_2G29790 and ATIshikawa_3G30240 and ATIshikawa_3G46160 and ATIshikawa_4G14180 and AtCg00070 and AtCg00080 and AtCg00220 and AtCg00300 and AtCg00550 and AtCg00560 and AtCg00570 and AtCg00690 and AtCg00700) or (ATIshikawa_CG10200 and ATIshikawa_CG10250 and ATIshikawa_CG10640 and ATIshikawa_CG11170 and ATIshikawa_CG11340 and ATIshikawa_CG11350 and ATIshikawa_1G15610 and ATIshikawa_1G42930 and ATIshikawa_1G60460 and ATIshikawa_1G71010 and ATIshikawa_2G14360 and ATIshikawa_2G29790 and ATIshikawa_3G30240 and ATIshikawa_3G46160 and ATIshikawa_4G14180 and AtCg00070 and AtCg00080 and AtCg00220 and AtCg00300 and AtCg00550 and AtCg00560 and AtCg00570 and AtCg00690 and AtCg00700) or (ATIshikawa_CG10140 and ATIshikawa_CG10200 and ATIshikawa_CG10790 and ATIshikawa_CG11170 and ATIshikawa_CG11190 and ATIshikawa_CG11460 and ATIshikawa_1G15610 and ATIshikawa_1G42930 and ATIshikawa_1G60460 and ATIshikawa_1G71010 and ATIshikawa_2G14360 and ATIshikawa_2G29790 and ATIshikawa_3G30240 and ATIshikawa_3G46160